Fatty acid synthesis in Escherichia coli UTI89
Subsystem of Escherichia coli UTI89 UPEC (Bhagyasri20/ScRNA_seq), a genome-scale metabolic model of Escherichia coli UTI89. It holds 83 reactions and 16 genes.
The model file names no subsystems; reactions are grouped by the subsystem or pathway that their identifiers have in BiGG, VMH, KEGG or MetaCyc, so a group may be only a fragment of its pathway.

- ATP-energy + CoA + Hexadecanoate (n-C16:0) => AMP + Palmityl-CoA + Diphosphate in the cytosol. C160 Fatty Acid Activation, encoded by 364106.8.peg.1937 or 364106.8.peg.2041 or 364106.8.peg.2246 or (364106.8.peg.3367 and 364106.8.peg.3368). Rhea 30751, 30752; KEGG R01280; MetaNetX MNXR191008.
- ATP-energy + CoA + Octadecanoate (n-C18:0) => AMP + Diphosphate + Stearoyl-CoA (n-C18:0CoA) in the cytosol. C180 Fatty Acid Activation, encoded by 364106.8.peg.1937 or 364106.8.peg.2041 or 364106.8.peg.2246 or (364106.8.peg.3367 and 364106.8.peg.3368). Rhea 33615, 33616; MetaNetX MNXR137208.
- ATP-energy + CoA + Octadecenoate (N-C18:1) => AMP + Octadecenoyl-CoA (n-C18:1CoA) + Diphosphate in the cytosol. C181 Fatty Acid Activation, encoded by 364106.8.peg.1937 or 364106.8.peg.2041 or 364106.8.peg.2246 or (364106.8.peg.3367 and 364106.8.peg.3368). Rhea 33607, 33608; MetaNetX MNXR151340.
- (R)-3-hydroxybutanoyl-CoA(4-) <=> Crotonoyl-CoA(4-) + H2O in the cytosol. 3-hydroxyacyl-CoA ((R)-3-hydroxybutanoyl-CoA), encoded by 364106.8.peg.4500 or 364106.8.peg.4685. Rhea 17849, 17850; KEGG R03027; MetaNetX MNXR197862.
- 2-methylpropionyl-ACP,isobutyryl-ACP + H+ + Malonyl-[acyl-carrier protein] => 4-methyl-3-oxo-pentanoyl-ACP + Acyl carrier protein + CO2 in the cytosol. 2-methylpropionyl-ACPmalonyl-[acyl-carrier-protein] C-acyltransferase (decarboxylating), encoded by 364106.8.peg.1293 and 364106.8.peg.1297.
- 4-methyl-3-oxo-pentanoyl-ACP + H+ + NADPH <=> 4-methyl-3-hydroxy-pentanoyl-ACP + NADP+ in the cytosol. 4-methyl-3-oxo-pentanoyl-ACPNADP+ oxidoreductase, encoded by 364106.8.peg.1295 or 364106.8.peg.2442 or 364106.8.peg.4687.
- 4-methyl-3-hydroxy-pentanoyl-ACP => 4-methyl-trans-pent-2-enoyl-ACP + H2O in the cytosol. 4-methyl-3-hydroxy-pentanoyl-ACP hydro-lyase, encoded by 364106.8.peg.322.
- 4-methyl-trans-pent-2-enoyl-ACP + H+ + NADH => 4-methyl-pentanoyl-ACP + NAD+ in the cytosol. 4-methyl-trans-pent-2-enoyl-ACPNAD+ oxidoreductase (A-specific), encoded by 364106.8.peg.1599.
- 4-methyl-pentanoyl-ACP + H+ + Malonyl-[acyl-carrier protein] => 6-methyl-3-oxo-heptanoyl-ACP + Acyl carrier protein + CO2 in the cytosol. 4-methyl-pentanoyl-ACPmalonyl-[acyl-carrier-protein] C-acyltransferase (decarboxylating), encoded by 364106.8.peg.1293 and 364106.8.peg.1297.
- 6-methyl-3-oxo-heptanoyl-ACP + H+ + NADPH <=> 6-methyl-3-hydroxy-heptanoyl-ACP + NADP+ in the cytosol. 6-methyl-3-oxo-heptanoyl-ACPNADP+ oxidoreductase, encoded by 364106.8.peg.1295 or 364106.8.peg.2442 or 364106.8.peg.4687.
- 6-methyl-3-hydroxy-heptanoyl-ACP => 6-methyl-trans-hept-2-enoyl-ACP + H2O in the cytosol. 6-methyl-3-hydroxy-heptanoyl-ACP hydro-lyase, encoded by 364106.8.peg.322.
- 6-methyl-trans-hept-2-enoyl-ACP + H+ + NADH => 6-methyl-heptanoyl-ACP + NAD+ in the cytosol. 6-methyl-trans-hept-2-enoyl-ACPNAD+ oxidoreductase (A-specific), encoded by 364106.8.peg.1599.
- 6-methyl-heptanoyl-ACP + H+ + Malonyl-[acyl-carrier protein] => 8-methyl-3-oxo-nonanoyl-ACP + Acyl carrier protein + CO2 in the cytosol. 6-methyl-heptanoyl-ACPmalonyl-[acyl-carrier-protein] C-acyltransferase (decarboxylating), encoded by 364106.8.peg.1293 and 364106.8.peg.1297.
- 8-methyl-3-oxo-nonanoyl-ACP + H+ + NADPH <=> 8-methyl-3-hydroxy-nonanoyl-ACP + NADP+ in the cytosol. 8-methyl-3-oxo-nonanoyl-ACPNADP+ oxidoreductase, encoded by 364106.8.peg.1295 or 364106.8.peg.2442 or 364106.8.peg.4687.
- 8-methyl-3-hydroxy-nonanoyl-ACP => 8-methyl-trans-non-2-enoyl-ACP + H2O in the cytosol. 8-methyl-3-hydroxy-nonanoyl-ACP hydro-lyase, encoded by 364106.8.peg.322.
- 8-methyl-trans-non-2-enoyl-ACP + H+ + NADH => 8-methyl-nonanoyl-ACP + NAD+ in the cytosol. 8-methyl-trans-non-2-enoyl-ACPNAD+ oxidoreductase (A-specific), encoded by 364106.8.peg.1599.
- 8-methyl-nonanoyl-ACP + H+ + Malonyl-[acyl-carrier protein] => 10-methyl-3-oxo-undecanoyl-ACP + Acyl carrier protein + CO2 in the cytosol. 8-methyl-nonanoyl-ACPmalonyl-[acyl-carrier-protein] C-acyltransferase (decarboxylating), encoded by 364106.8.peg.1293 and 364106.8.peg.1297.
- 10-methyl-3-oxo-undecanoyl-ACP + H+ + NADPH <=> 10-methyl-3-hydroxy-undecanoyl-ACP + NADP+ in the cytosol. 10-methyl-3-oxo-undecanoyl-ACPNADP+ oxidoreductase, encoded by 364106.8.peg.1295 or 364106.8.peg.2442 or 364106.8.peg.4687.
- 10-methyl-3-hydroxy-undecanoyl-ACP => 10-methyl-trans-undec-2-enoyl-ACP + H2O in the cytosol. 10-methyl-3-hydroxy-undecanoyl-ACP hydro-lyase, encoded by 364106.8.peg.322.
- 10-methyl-trans-undec-2-enoyl-ACP + H+ + NADH => 10-methyl-undecanoyl-ACP + NAD+ in the cytosol. 10-methyl-trans-undec-2-enoyl-ACPNAD+ oxidoreductase (A-specific), encoded by 364106.8.peg.1599.
- 10-methyl-undecanoyl-ACP + H+ + Malonyl-[acyl-carrier protein] => 12-methyl-3-oxo-tridecanoyl-ACP + Acyl carrier protein + CO2 in the cytosol. 10-methyl-undecanoyl-ACPmalonyl-[acyl-carrier-protein] C-acyltransferase (decarboxylating), encoded by 364106.8.peg.1293 and 364106.8.peg.1297.
- 12-methyl-3-oxo-tridecanoyl-ACP + H+ + NADPH <=> 12-methyl-3-hydroxy-tridecanoyl-ACP + NADP+ in the cytosol. 12-methyl-3-oxo-tridecanoyl-ACPNADP+ oxidoreductase, encoded by 364106.8.peg.1295 or 364106.8.peg.2442 or 364106.8.peg.4687.
- 12-methyl-3-hydroxy-tridecanoyl-ACP => 12-methyl-trans-tridec-2-enoyl-ACP + H2O in the cytosol. 12-methyl-3-hydroxy-tridecanoyl-ACP hydro-lyase, encoded by 364106.8.peg.322.
- 12-methyl-trans-tridec-2-enoyl-ACP + H+ + NADH => 12-methyl-tridecanoyl-ACP + NAD+ in the cytosol. 12-methyl-trans-tridec-2-enoyl-ACPNAD+ oxidoreductase (A-specific), encoded by 364106.8.peg.1599.
- 12-methyl-tridecanoyl-ACP + H+ + Malonyl-[acyl-carrier protein] => 14-methyl-3-oxo-pentadecanoyl-ACP + Acyl carrier protein + CO2 in the cytosol. 12-methyl-tridecanoyl-ACPmalonyl-[acyl-carrier-protein] C-acyltransferase (decarboxylating), encoded by 364106.8.peg.1293 and 364106.8.peg.1297.
- 14-methyl-3-oxo-pentadecanoyl-ACP + H+ + NADPH <=> 14-methyl-3-hydroxy-pentadecanoyl-ACP + NADP+ in the cytosol. 14-methyl-3-oxo-pentadecanoyl-ACPNADP+ oxidoreductase, encoded by 364106.8.peg.1295 or 364106.8.peg.2442 or 364106.8.peg.4687.
- 14-methyl-3-hydroxy-pentadecanoyl-ACP => 14-methyl-trans-pentadec-2-enoyl-ACP + H2O in the cytosol. 14-methyl-3-hydroxy-pentadecanoyl-ACP hydro-lyase, encoded by 364106.8.peg.322.
- 14-methyl-trans-pentadec-2-enoyl-ACP + H+ + NADH => 14-methyl-pentadecanoyl-ACP + NAD+ in the cytosol. 14-methyl-trans-pentadec-2-enoyl-ACPNAD+ oxidoreductase (A-specific), encoded by 364106.8.peg.1599.
- 3-methylbutanoyl-ACP,isovaleryl-ACP + H+ + Malonyl-[acyl-carrier protein] => 5-methyl-3-oxo-hexanoyl-ACP + Acyl carrier protein + CO2 in the cytosol. 3-methylbutanoyl-ACPmalonyl-[acyl-carrier-protein] C-acyltransferase (decarboxylating), encoded by 364106.8.peg.1293 and 364106.8.peg.1297.
- 5-methyl-3-oxo-hexanoyl-ACP + H+ + NADPH <=> 5-methyl-3-hydroxy-hexanoyl-ACP + NADP+ in the cytosol. 5-methyl-3-oxo-hexanoyl-ACPNADP+ oxidoreductase, encoded by 364106.8.peg.1295 or 364106.8.peg.2442 or 364106.8.peg.4687.
- 5-methyl-3-hydroxy-hexanoyl-ACP => 5-methyl-trans-hex-2-enoyl-ACP + H2O in the cytosol. 5-methyl-3-hydroxy-hexanoyl-ACP hydro-lyase, encoded by 364106.8.peg.322.
- 5-methyl-trans-hex-2-enoyl-ACP + H+ + NADH => 5-methyl-hexanoyl-ACP + NAD+ in the cytosol. 5-methyl-trans-hex-2-enoyl-ACPNAD+ oxidoreductase (A-specific), encoded by 364106.8.peg.1599.
- 5-methyl-hexanoyl-ACP + H+ + Malonyl-[acyl-carrier protein] => 7-methyl-3-oxo-octanoyl-ACP + Acyl carrier protein + CO2 in the cytosol. 5-methyl-hexanoyl-ACPmalonyl-[acyl-carrier-protein] C-acyltransferase (decarboxylating), encoded by 364106.8.peg.1293 and 364106.8.peg.1297.
- 7-methyl-3-oxo-octanoyl-ACP + H+ + NADPH <=> 7-methyl-3-hydroxy-octanoyl-ACP + NADP+ in the cytosol. 7-methyl-3-oxo-octanoyl-ACPNADP+ oxidoreductase, encoded by 364106.8.peg.1295 or 364106.8.peg.2442 or 364106.8.peg.4687.
- 7-methyl-3-hydroxy-octanoyl-ACP => 7-methyl-trans-oct-2-enoyl-ACP + H2O in the cytosol. 7-methyl-3-hydroxy-octanoyl-ACP hydro-lyase, encoded by 364106.8.peg.322.
- 7-methyl-trans-oct-2-enoyl-ACP + H+ + NADH => 7-methyl-octanoyl-ACP + NAD+ in the cytosol. 7-methyl-trans-oct-2-enoyl-ACPNAD+ oxidoreductase (A-specific), encoded by 364106.8.peg.1599.
- 7-methyl-octanoyl-ACP + H+ + Malonyl-[acyl-carrier protein] => 9-methyl-3-oxo-decanoyl-ACP + Acyl carrier protein + CO2 in the cytosol. 7-methyl-octanoyl-ACPmalonyl-[acyl-carrier-protein] C-acyltransferase (decarboxylating), encoded by 364106.8.peg.1293 and 364106.8.peg.1297.
- 9-methyl-3-oxo-decanoyl-ACP + H+ + NADPH <=> 9-methyl-3-hydroxy-decanoyl-ACP + NADP+ in the cytosol. 9-methyl-3-oxo-decanoyl-ACPNADP+ oxidoreductase, encoded by 364106.8.peg.1295 or 364106.8.peg.2442 or 364106.8.peg.4687.
- 9-methyl-3-hydroxy-decanoyl-ACP => 9-methyl-trans-dec-2-enoyl-ACP + H2O in the cytosol. 9-methyl-3-hydroxy-decanoyl-ACP hydro-lyase, encoded by 364106.8.peg.322.
- 9-methyl-trans-dec-2-enoyl-ACP + H+ + NADH => 9-methyl-decanoyl-ACP + NAD+ in the cytosol. 9-methyl-trans-dec-2-enoyl-ACPNAD+ oxidoreductase (A-specific), encoded by 364106.8.peg.1599.
- 9-methyl-decanoyl-ACP + H+ + Malonyl-[acyl-carrier protein] => 11-methyl-3-oxo-dodecanoyl-ACP + Acyl carrier protein + CO2 in the cytosol. 9-methyl-decanoyl-ACPmalonyl-[acyl-carrier-protein] C-acyltransferase (decarboxylating), encoded by 364106.8.peg.1293 and 364106.8.peg.1297.
- 11-methyl-3-oxo-dodecanoyl-ACP + H+ + NADPH <=> 11-methyl-3-hydroxy-dodecanoyl-ACP + NADP+ in the cytosol. 11-methyl-3-oxo-dodecanoyl-ACPNADP+ oxidoreductase, encoded by 364106.8.peg.1295 or 364106.8.peg.2442 or 364106.8.peg.4687.
- 11-methyl-3-hydroxy-dodecanoyl-ACP => 11-methyl-trans-dodec-2-enoyl-ACP + H2O in the cytosol. 11-methyl-3-hydroxy-dodecanoyl-ACP hydro-lyase, encoded by 364106.8.peg.322.
- 11-methyl-trans-dodec-2-enoyl-ACP + H+ + NADH => 11-methyl-dodecanoyl-ACP + NAD+ in the cytosol. 11-methyl-trans-dodec-2-enoyl-ACPNAD+ oxidoreductase (A-specific), encoded by 364106.8.peg.1599.
- 11-methyl-dodecanoyl-ACP + H+ + Malonyl-[acyl-carrier protein] => 13-methyl-3-oxo-tetra-decanoyl-ACP + Acyl carrier protein + CO2 in the cytosol. 11-methyl-dodecanoyl-ACPmalonyl-[acyl-carrier-protein] C-acyltransferase (decarboxylating), encoded by 364106.8.peg.1293 and 364106.8.peg.1297.
- 13-methyl-3-oxo-tetra-decanoyl-ACP + H+ + NADPH <=> 13-methyl-3-hydroxy-tetra-decanoyl-ACP + NADP+ in the cytosol. 13-methyl-3-oxo-tetra-decanoyl-ACPNADP+ oxidoreductase, encoded by 364106.8.peg.1295 or 364106.8.peg.2442 or 364106.8.peg.4687.
- 13-methyl-3-hydroxy-tetra-decanoyl-ACP => 13-methyl-trans-tetra-dec-2-enoyl-ACP + H2O in the cytosol. 13-methyl-3-hydroxy-tetra-decanoyl-ACP hydro-lyase, encoded by 364106.8.peg.322.
- 13-methyl-trans-tetra-dec-2-enoyl-ACP + H+ + NADH => 13-methyl-tetra-decanoyl-ACP + NAD+ in the cytosol. 13-methyl-trans-tetra-dec-2-enoyl-ACPNAD+ oxidoreductase (A-specific), encoded by 364106.8.peg.1599.
- 13-methyl-tetra-decanoyl-ACP + H+ + Malonyl-[acyl-carrier protein] => 15-methyl-3-oxo-hexa-decanoyl-ACP + Acyl carrier protein + CO2 in the cytosol. 13-methyl-tetra-decanoyl-ACPmalonyl-[acyl-carrier-protein] C-acyltransferase (decarboxylating), encoded by 364106.8.peg.1293 and 364106.8.peg.1297.
- 15-methyl-3-oxo-hexa-decanoyl-ACP + H+ + NADPH <=> 15-methyl-3-hydroxy-hexa-decanoyl-ACP + NADP+ in the cytosol. 15-methyl-3-oxo-hexa-decanoyl-ACPNADP+ oxidoreductase, encoded by 364106.8.peg.1295 or 364106.8.peg.2442 or 364106.8.peg.4687.
- 15-methyl-3-hydroxy-hexa-decanoyl-ACP => 15-methyl-trans-hexa-dec-2-enoyl-ACP + H2O in the cytosol. 15-methyl-3-hydroxy-hexa-decanoyl-ACP hydro-lyase, encoded by 364106.8.peg.322.
- 15-methyl-trans-hexa-dec-2-enoyl-ACP + H+ + NADH => 15-methyl-hexa-decanoyl-ACP + NAD+ in the cytosol. 15-methyl-trans-hexa-dec-2-enoyl-ACPNAD+ oxidoreductase (A-specific), encoded by 364106.8.peg.1599.
- 2-methylbutanoyl-ACP,2-methylbutyryl-ACP + H+ + Malonyl-[acyl-carrier protein] => 4-methyl-3-oxo-hexanoyl-ACP + Acyl carrier protein + CO2 in the cytosol. 4-methyl-3-oxo-hexanoyl-ACPmalonyl-[acyl-carrier-protein] C-acyltransferase (decarboxylating), encoded by 364106.8.peg.1293 and 364106.8.peg.1297.
- 4-methyl-3-oxo-hexanoyl-ACP + H+ + NADPH <=> 4-methyl-3-hydroxy-hexanoyl-ACP + NADP+ in the cytosol. 4-methyl-3-oxo-hexanoyl-ACPNADP+ oxidoreductase, encoded by 364106.8.peg.1295 or 364106.8.peg.2442 or 364106.8.peg.4687.
- 4-methyl-3-hydroxy-hexanoyl-ACP => 4-methyl-trans-hex-2-enoyl-ACP + H2O in the cytosol. 4-methyl-3-hydroxy-hexanoyl-ACP hydro-lyase, encoded by 364106.8.peg.322.
- 4-methyl-trans-hex-2-enoyl-ACP + H+ + NADH => 4-methyl-hexanoyl-ACP + NAD+ in the cytosol. 4-methyl-trans-hex-2-enoyl-ACPNAD+ oxidoreductase (A-specific), encoded by 364106.8.peg.1599.
- 4-methyl-hexanoyl-ACP + H+ + Malonyl-[acyl-carrier protein] => 6-methyl-3-oxo-octanoyl-ACP + Acyl carrier protein + CO2 in the cytosol. 4-methyl-hexanoyl-ACPmalonyl-[acyl-carrier-protein] C-acyltransferase (decarboxylating), encoded by 364106.8.peg.1293 and 364106.8.peg.1297.
- 6-methyl-3-oxo-octanoyl-ACP + H+ + NADPH <=> 6-methyl-3-hydroxy-octanoyl-ACP + NADP+ in the cytosol. 6-methyl-3-oxo-octanoyl-ACPNADP+ oxidoreductase, encoded by 364106.8.peg.1295 or 364106.8.peg.2442 or 364106.8.peg.4687.
- 6-methyl-3-hydroxy-octanoyl-ACP => 6-methyl-trans-oct-2-enoyl-ACP + H2O in the cytosol. 6-methyl-3-hydroxy-octanoyl-ACP hydro-lyase, encoded by 364106.8.peg.322.
- 6-methyl-trans-oct-2-enoyl-ACP + H+ + NADH => 6-methyl-octanoyl-ACP + NAD+ in the cytosol. 6-methyl-trans-oct-2-enoyl-ACPNAD+ oxidoreductase (A-specific), encoded by 364106.8.peg.1599.
- 6-methyl-octanoyl-ACP + H+ + Malonyl-[acyl-carrier protein] => 8-methyl-3-oxo-decanoyl-ACP + Acyl carrier protein + CO2 in the cytosol. 6-methyl-octanoyl-ACPmalonyl-[acyl-carrier-protein] C-acyltransferase (decarboxylating), encoded by 364106.8.peg.1293 and 364106.8.peg.1297.
- 8-methyl-3-oxo-decanoyl-ACP + H+ + NADPH <=> 8-methyl-3-hydroxy-decanoyl-ACP + NADP+ in the cytosol. 8-methyl-3-oxo-decanoyl-ACPNADP+ oxidoreductase, encoded by 364106.8.peg.1295 or 364106.8.peg.2442 or 364106.8.peg.4687.
- 8-methyl-3-hydroxy-decanoyl-ACP => 8-methyl-trans-dec-2-enoyl-ACP + H2O in the cytosol. 8-methyl-3-hydroxy-decanoyl-ACP hydro-lyase, encoded by 364106.8.peg.322.
- 8-methyl-trans-dec-2-enoyl-ACP + H+ + NADH => 8-methyl-decanoyl-ACP + NAD+ in the cytosol. 8-methyl-trans-dec-2-enoyl-ACPNAD+ oxidoreductase (A-specific), encoded by 364106.8.peg.1599.
- 8-methyl-decanoyl-ACP + H+ + Malonyl-[acyl-carrier protein] => 10-methyl-3-oxo-dodecanoyl-ACP + Acyl carrier protein + CO2 in the cytosol. 8-methyl-decanoyl-ACPmalonyl-[acyl-carrier-protein] C-acyltransferase (decarboxylating), encoded by 364106.8.peg.1293 and 364106.8.peg.1297.
- 10-methyl-3-oxo-dodecanoyl-ACP + H+ + NADPH <=> 10-methyl-3-hydroxy-dodecanoyl-ACP + NADP+ in the cytosol. 10-methyl-3-oxo-dodecanoyl-ACPNADP+ oxidoreductase, encoded by 364106.8.peg.1295 or 364106.8.peg.2442 or 364106.8.peg.4687.
- 10-methyl-3-hydroxy-dodecanoyl-ACP => 10-methyl-trans-dodec-2-enoyl-ACP + H2O in the cytosol. 10-methyl-3-hydroxy-dodecanoyl-ACP hydro-lyase, encoded by 364106.8.peg.322.
- 10-methyl-trans-dodec-2-enoyl-ACP + H+ + NADH => 10-methyl-dodecanoyl-ACP + NAD+ in the cytosol. 10-methyl-trans-dodec-2-enoyl-ACPNAD+ oxidoreductase (A-specific), encoded by 364106.8.peg.1599.
- 10-methyl-dodecanoyl-ACP + H+ + Malonyl-[acyl-carrier protein] => 12-methyl-3-oxo-tetra-decanoyl-ACP + Acyl carrier protein + CO2 in the cytosol. 10-methyl-dodecanoyl-ACPmalonyl-[acyl-carrier-protein] C-acyltransferase (decarboxylating), encoded by 364106.8.peg.1293 and 364106.8.peg.1297.
- 12-methyl-3-oxo-tetra-decanoyl-ACP + H+ + NADPH <=> 12-methyl-3-hydroxy-tetra-decanoyl-ACP + NADP+ in the cytosol. 12-methyl-3-oxo-tetra-decanoyl-ACPNADP+ oxidoreductase, encoded by 364106.8.peg.1295 or 364106.8.peg.2442 or 364106.8.peg.4687.
- 12-methyl-3-hydroxy-tetra-decanoyl-ACP => 12-methyl-trans-tetra-dec-2-enoyl-ACP + H2O in the cytosol. 12-methyl-3-hydroxy-tetra-decanoyl-ACP hydro-lyase, encoded by 364106.8.peg.322.
- 12-methyl-trans-tetra-dec-2-enoyl-ACP + H+ + NADH => 12-methyl-tetra-decanoyl-ACP + NAD+ in the cytosol. 12-methyl-trans-tetra-dec-2-enoyl-ACPNAD+ oxidoreductase (A-specific), encoded by 364106.8.peg.1599.
- 12-methyl-tetra-decanoyl-ACP + H+ + Malonyl-[acyl-carrier protein] => 14-methyl-3-oxo-hexa-decanoyl-ACP + Acyl carrier protein + CO2 in the cytosol. 12-methyl-tetra-decanoyl-ACPmalonyl-[acyl-carrier-protein] C-acyltransferase (decarboxylating), encoded by 364106.8.peg.1293 and 364106.8.peg.1297.
- 14-methyl-3-oxo-hexa-decanoyl-ACP + H+ + NADPH <=> 14-methyl-3-hydroxy-hexa-decanoyl-ACP + NADP+ in the cytosol. 14-methyl-3-oxo-hexa-decanoyl-ACPNADP+ oxidoreductase, encoded by 364106.8.peg.1295 or 364106.8.peg.2442 or 364106.8.peg.4687.
- 14-methyl-3-hydroxy-hexa-decanoyl-ACP => 14-methyl-trans-hexa-dec-2-enoyl-ACP + H2O in the cytosol. 14-methyl-3-hydroxy-hexa-decanoyl-ACP hydro-lyase, encoded by 364106.8.peg.322.
- 14-methyl-trans-hexa-dec-2-enoyl-ACP + H+ + NADH => 14-methyl-hexa-decanoyl-ACP + NAD+ in the cytosol. 14-methyl-trans-hexa-dec-2-enoyl-ACPNAD+ oxidoreductase (A-specific), encoded by 364106.8.peg.1599.
- 2-methylcrotonoyl-CoA(4-) + H2O <=> (2S,3S)-3-hydroxy-2-methylbutanoyl-CoA(4-) in the cytosol. 2-Methylprop-2-enoyl-CoA (2-Methylbut-2-enoyl-CoA), encoded by 364106.8.peg.2651 or 364106.8.peg.4321. Rhea 31119, 31120; KEGG R04204; MetaNetX MNXR198620.
- ATP-energy + CoA + Fatty acid (Anteiso-C15:0) <=> Fa4coa,Anteiso-C15:0 CoA Anteisopentadecanoyl-CoA + AMP + Diphosphate in the cytosol. Fatty-acid--CoA ligase (ANTEISO15), encoded by 364106.8.peg.1937 or 364106.8.peg.2041 or 364106.8.peg.2246 or (364106.8.peg.3367 and 364106.8.peg.3368).
- ATP-energy + CoA + Fatty acid (Anteiso-C17:0) <=> Fa12coa,Anteiso-C17:0 CoA Anteisoheptadecanoyl-CoA + AMP + Diphosphate in the cytosol. Fatty-acid--CoA ligase (ANTEISO17), encoded by 364106.8.peg.1937 or 364106.8.peg.2041 or 364106.8.peg.2246 or (364106.8.peg.3367 and 364106.8.peg.3368).
- ATP-energy + CoA + Fatty acid (Iso-C14:0) <=> AMP + Fa1coa,Iso-C14:0 CoA Isotetradecanoyl-CoA + Diphosphate in the cytosol. Fatty-acid--CoA ligase (ISO14), encoded by 364106.8.peg.1937 or 364106.8.peg.2041 or 364106.8.peg.2246 or (364106.8.peg.3367 and 364106.8.peg.3368).
- ATP-energy + CoA + Fatty acid (Iso-C15:0) <=> AMP + Fa3coa,Iso-C15:0 CoA Isopentadecanoyl-CoA + Diphosphate in the cytosol. Fatty-acid--CoA ligase (ISO15), encoded by 364106.8.peg.1937 or 364106.8.peg.2041 or 364106.8.peg.2246 or (364106.8.peg.3367 and 364106.8.peg.3368).
- ATP-energy + CoA + Fatty acid (iso-C16:0) <=> AMP + Fa6coa,Iso-C16:0 CoA Isohexadecanoyl-CoA + Diphosphate in the cytosol. Fatty-acid--CoA ligase (ISO16), encoded by 364106.8.peg.1937 or 364106.8.peg.2041 or 364106.8.peg.2246 or (364106.8.peg.3367 and 364106.8.peg.3368).
- ATP-energy + CoA + Fatty acid (Iso-C17:0) <=> AMP + Fa11coa, Iso-C17:0 CoA Isoheptadecanoyl-CoA + Diphosphate in the cytosol. Fatty-acid--CoA ligase (ISO17), encoded by 364106.8.peg.1937 or 364106.8.peg.2041 or 364106.8.peg.2246 or (364106.8.peg.3367 and 364106.8.peg.3368).